EMBL GEMs Clostridioides difficile 630: Oxidative Phosphorylation
Organism: Clostridioides difficile 630
7 reactions and 10 genes.
The model file names no subsystems; reactions are grouped by the subsystem or pathway that their identifiers have in BiGG, VMH, KEGG or MetaCyc, so a group may be only a fragment of its pathway.

- ATP [cytosol] + H2O [cytosol] + Calcium [extracellular space] -> ADP [cytosol] + Calcium [cytosol] + H+ [cytosol] + Phosphate [cytosol]. Calcium transport via ABC system (EC 3.6.3.8), encoded by YP_001088329.1.
- L-Lactate + Ubiquinone-8 -> Pyruvate + Ubiquinol-8 in the cytosol. L-Lactate dehydrogenase (ubiquinone) (EC 1.1.2.3), encoded by YP_001087757.1 or YP_001088899.1.
- L-Lactate + Menaquinone 8 -> Menaquinol 8 + Pyruvate in the cytosol. L-Lactate dehydrogenase (menaquinone) (EC 1.1.2.3), encoded by YP_001087757.1.
- H+ + Menaquinone 8 + NADH -> Menaquinol 8 + NAD+ in the cytosol. NADH dehydrogenase (menaquinone-8 & 0 protons), encoded by YP_001087959.1.
- H+ + NADPH + Ubiquinone-8 -> NADP+ + Ubiquinol-8 in the cytosol. NADPH Quinone Reductase (Ubiquinone-8), encoded by YP_001089356.1.
- H+ + Menaquinone 8 + NADPH -> Menaquinol 8 + NADP+ in the cytosol. NADPH Quinone Reductase (Menaquinone-8), encoded by YP_001087959.1.
- H+ + NADPH + Oxidized thioredoxin -> NADP+ + Reduced thioredoxin in the cytosol. Thioredoxin reductase (NADPH) (EC 1.8.1.9), encoded by YP_001088194.1 or YP_001088631.1 or YP_001088869.1 or YP_001089527.1 or YP_001089548.1.